Pentose phosphate pathway in Bifidobacterium longum DJO10A
Subsystem of AGORA 1.03 Bifidobacterium longum DJO10A, a genome-scale metabolic model of Bifidobacterium longum DJO10A. It holds 19 reactions and 16 genes.

1. Deoxyribokinase, EC 2.7.1.15
   ATP + 2-deoxy-D-ribose → 2-deoxy-D-ribose 5-phosphate(2-) + ADP + H+  (cytosol)
   Genes: 6666666.58915.peg.328

2. Sedoheptulose 1,7-bisphosphate D-glyceraldehyde-3-phosphate-lyase, EC 4.1.2, 4.1.2.13
   Sedoheptulose 1,7-bisphosphate ⇌ Dihydroxyacetone phosphate + D-Erythrose 4-phosphate  (cytosol)
   Genes: 6666666.58915.peg.1394

3. Transaldolase, EC 2.2.1.2
   Glyceraldehyde 3-phosphate + Sedoheptulose 7-phosphate ⇌ D-Erythrose 4-phosphate + D-Fructose 6-phosphate  (cytosol)
   Genes: 6666666.58915.peg.467

4. Transketolase, EC 2.2.1.1
   D-Erythrose 4-phosphate + D-xylulose 5-phosphate(2-) ⇌ D-Fructose 6-phosphate + Glyceraldehyde 3-phosphate  (cytosol)
   Genes: 205913.11.peg.334

5. phosphoketolase
   phosphate + D-xylulose 5-phosphate(2-) ⇌ Acetyl phosphate + Glyceraldehyde 3-phosphate + H2O  (cytosol)

6. Transketolase, EC 2.2.1.1
   alpha-D-Ribose 5-phosphate + D-xylulose 5-phosphate(2-) ⇌ Glyceraldehyde 3-phosphate + Sedoheptulose 7-phosphate  (cytosol)
   Genes: 205913.11.peg.334

7. beta-D-Glucose-6-phosphateNADP+ 1-oxoreductase, EC 1.1.1.363, 1.1.1.49
   beta-D-glucose 6-phosphate + NADP+ ⇌ 6-phospho-D-glucono-1,5-lactone + H+ + NADPH  (cytosol)
   Genes: 6666666.58915.peg.1284

8. Glucose 6-Phosphate Dehydrogenase, EC 1.1.1.363, 1.1.1.49
   D-Glucose 6-phosphate + NADP+ ⇌ 6-phospho-D-glucono-1,5-lactone + H+ + NADPH  (cytosol)
   Genes: 6666666.58915.peg.1284

9. 6-Phosphogluconolactonase, EC 3.1.1.31
   6-phospho-D-glucono-1,5-lactone + H2O → 6-Phospho-D-gluconate + H+  (cytosol)
   Genes: 6666666.58915.peg.1286

10. Phosphogluconate Dehydrogenase, EC 1.1.1.351, 1.1.1.44
   6-Phospho-D-gluconate + NADP+ → CO2 + NADPH + D-ribulose 5-phosphate(2-)  (cytosol)
   Genes: 6666666.58915.peg.1287

11. D-ribulokinase (reversible), EC 2.7.1.16, 2.7.1.47
   ATP + D-ribulose ⇌ ADP + H+ + D-ribulose 5-phosphate(2-)  (cytosol)
   Genes: 6666666.58915.peg.1059

12. Ribulose 5-Phosphate 3-Epimerase, EC 5.1.3.1
   D-ribulose 5-phosphate(2-) ⇌ D-xylulose 5-phosphate(2-)  (cytosol)
   Genes: 6666666.58915.peg.505

13. Ribose-5-Phosphate Isomerase, EC 5.3.1.6
   alpha-D-Ribose 5-phosphate ⇌ D-ribulose 5-phosphate(2-)  (cytosol)
   Genes: 6666666.58915.peg.1810 or 205913.11.peg.2009

14. gluconokinase, EC 2.7.1.12
   ATP + D-gluconate → 6-Phospho-D-gluconate + ADP + H+  (cytosol)
   Genes: 6666666.58915.peg.1464

15. Ribokinase, EC 2.7.1.15
   ATP + D-ribose → ADP + H+ + alpha-D-Ribose 5-phosphate  (cytosol)
   Genes: 6666666.58915.peg.328

16. Phosphoribosylpyrophosphate Synthetase, EC 2.7.6.1
   ATP + alpha-D-Ribose 5-phosphate ⇌ AMP + H+ + 5-Phospho-alpha-D-ribose 1-diphosphate  (cytosol)
   Genes: 6666666.58915.peg.1263 or 6666666.58915.peg.754

17. L-ribulokinase (L-ribulose), EC 2.7.1.16
   ATP + L-Ribulose → ADP + H+ + L-Ribulose 5-phosphate  (cytosol)
   Genes: 6666666.58915.peg.1059

18. Xylitol Dehydrogenase (D-Xyulose-Forming)
   NAD+ + xylitol ⇌ H+ + NADH + D-xylulose  (cytosol)
   Genes: 6666666.58915.peg.1761

19. Xylulokinase, EC 2.7.1.17
   ATP + D-xylulose → ADP + H+ + D-xylulose 5-phosphate(2-)  (cytosol)
   Genes: 6666666.58915.peg.1943